One subsystem of Escherichia_7 (cgj-tang/MAMBO_MCMC_run), a genome-scale metabolic model of Escherichia coli B088: 7 reactions and 5 genes.
The model file names no subsystems; reactions are grouped by the subsystem or pathway that their identifiers have in BiGG, VMH, KEGG or MetaCyc, so a group may be only a fragment of its pathway.

reaction | equation | compartment | EC | gene rule | PMID
UDP N acetylmuramoyl L alanyl D glutamate L lysine gamma ligase ADP forming | ATP + L-Lysine + UDP-N-acetylmuramoyl-L-alanyl-D-glutamate ⇌ ADP + Phosphate + H+ + UDP-N-acetylmuramoyl-L-alanyl-D-glutamyl-L-lysine | cytosol_0 | 6.3.2.7 | fig|550672.3.peg.3128 | -
Undecaprenyl-diphosphate phosphohydrolase | H2O + Bactoprenyl diphosphate → Phosphate + 2 H+ + Undecaprenylphosphate | cytosol_0 | 3.6.1.27 | fig|550672.3.peg.3299 | -
UDPMurAcoyl L Ala D gamma Glu L Lys D Ala D Ala undecaprenyl phosphate phospho N acetylmuramoyl pentapeptide transferase | Undecaprenylphosphate + UDPMurAc(oyl-L-Ala-D-gamma-Glu-L-Lys-D-Ala-D-Ala) ⇌ UMP + MurAc(oyl-L-Ala-D-gamma-Glu-L-Lys-D-Ala-D-Ala)-diphospho- undecaprenol | cytosol_0 | 2.7.8.13 | fig|550672.3.peg.4359 | -
UDP N acetylmuramoyl L alanyl gamma D glutamyl meso 2 6 diaminopimeloyl D alanyl D alanine undecaprenyl phosphate phospho N acetylmuramoyl pentapeptide transferase | Undecaprenylphosphate + UDP-N-acetylmuramoyl-L-alanyl-D-glutamyl-6-carboxy-L-lysyl-D-alanyl- D-alanine ⇌ UMP + Undecaprenyl-diphospho-N-acetylmuramoyl-L-alanyl-D-glutamyl-meso-2-6-diaminopimeloyl-D-alanyl-D-alanine | cytosol_0 | 2.7.8.13 | fig|550672.3.peg.4359 | -
UDP N acetyl D glucosamine undecaprenyl diphospho N acetylmuramoyl L alanyl gamma D glutamyl meso 2 6 diaminopimeloyl D alanyl D alanine 4 beta N acetylglucosaminlytransferase | UDP-N-acetylglucosamine + Undecaprenyl-diphospho-N-acetylmuramoyl-L-alanyl-D-glutamyl-meso-2-6-diaminopimeloyl-D-alanyl-D-alanine ⇌ UDP + Undecaprenyl-diphospho-N-acetylmuramoyl--N-acetylglucosamine-L-ala-D-glu-meso-2-6-diaminopimeloyl-D-ala-D-ala | cytosol_0 | 2.4.1.227 | fig|550672.3.peg.4362 | -
UDP N acetyl D glucosamine N acetyl alpha D muramyloyl L Ala gamma D Glu L Lys D Ala D Ala diphosphoundecaprenol 4 beta N acetylglucosaminlytransferase | UDP-N-acetylglucosamine + MurAc(oyl-L-Ala-D-gamma-Glu-L-Lys-D-Ala-D-Ala)-diphospho- undecaprenol ⇌ UDP + Undecaprenyl-diphospho-N-acetylmuramoyl-(N-acetylglucosamine)-L-alanyl-gamma-D-glutamyl-L-lysyl-D-alanyl-D-alanine | cytosol_0 | 2.4.1.227 | fig|550672.3.peg.4362 | -
Undecaprenyl diphospho N acetylmuramoyl N acetylglucosamine L alanyl gamma D glutamyl L lysyl D alanyl D alanine ammonia ligase ADP forming | ATP + NH3 + Undecaprenyl-diphospho-N-acetylmuramoyl-(N-acetylglucosamine)-L-alanyl-gamma-D-glutamyl-L-lysyl-D-alanyl-D-alanine → ADP + Phosphate + H+ + Undecaprenyl-diphospho-N-acetylmuramoyl-(N-acetylglucosamine)-L-alanyl-D-isoglutaminyl-L-lysyl-D-alanyl-D-alanine | cytosol_0 | 6.3.5.- | fig|550672.3.peg.3941 | -

Subsystem: Peptidoglycan biosynthesis